One subsystem of ecModel (SysBioChalmers/EnzymeConstrained_humanModels), a genome-scale metabolic model of Homo sapiens: 742 reactions and 30 genes (part 1 of 4).

- 2 H+ + O2 + testosterone → pmet_HMR_2029 in the cytosol. (arm), encoded by CYP1B1 or CYP1A1 or CYP2U1 or CYP2S1 or CYP3A7-CYP3A51P.
- 2.2694e-06 prot_Q16678 [extracellular] + pmet_HMR_2029 [cytosol] → 19-hydroxytestosterone [cytosol] + H2O [cytosol]. (No1), encoded by CYP1B1.
- 19-hydroxytestosterone + 2 H+ + O2 → pmet_HMR_2030 in the cytosol. (arm), encoded by CYP1B1 or CYP1A1 or CYP2U1 or CYP2S1 or CYP3A7-CYP3A51P.
- 2.2694e-06 prot_Q16678 [extracellular] + pmet_HMR_2030 [cytosol] → 19-oxo-testosterone [cytosol] + 2 H2O [cytosol]. (No1), encoded by CYP1B1.
- 19-oxo-testosterone + 2 H+ + O2 → pmet_HMR_2031 in the cytosol. (arm), encoded by CYP1B1 or CYP1A1 or CYP2U1 or CYP2S1 or CYP3A7-CYP3A51P.
- 2.2694e-06 prot_Q16678 [extracellular] + pmet_HMR_2031 [cytosol] → estradiol-17beta [cytosol] + formate [cytosol] + H2O [cytosol]. (No1), encoded by CYP1B1.
- estradiol-17beta + H+ + NADPH + O2 → pmet_HMR_2042 in the cytosol. (arm), encoded by CYP1B1 or CYP1A1 or CYP2U1 or CYP2S1.
- 2.1786e-05 prot_Q16678 [extracellular] + pmet_HMR_2042 [cytosol] → 2-hydroxyestradiol-17beta [cytosol] + H2O [cytosol] + NADP+ [cytosol]. (No1), encoded by CYP1B1.
- 2-hydroxyestradiol-17beta + SAM → pmet_HMR_2045 in the cytosol. (arm), encoded by COMT or LRRC51 or TOMT.
- 0.00028058 prot_P21964 [extracellular] + pmet_HMR_2045 [cytosol] → 2-methoxyestradiol-17beta [cytosol] + H+ [cytosol] + SAH [cytosol]. (No1), encoded by COMT.
- 2-methoxyestradiol-17beta + H+ + SAH → pmet_HMR_2045_REV in the cytosol. (reversible) (arm), encoded by COMT or LRRC51 or TOMT.
- 0.00028058 prot_P21964 [extracellular] + pmet_HMR_2045_REV [cytosol] → 2-hydroxyestradiol-17beta [cytosol] + SAM [cytosol]. (reversible) (No1), encoded by COMT.
- 2-hydroxyestradiol-17beta + SAM → pmet_HMR_2044_REV in the cytosol. (reversible) (arm), encoded by COMT or LRRC51 or TOMT.
- 0.00028058 prot_P21964 [extracellular] + pmet_HMR_2044_REV [cytosol] → 2-hydroxy-3-methoxy-17beta-estradiol [cytosol] + H+ [cytosol] + SAH [cytosol]. (reversible) (No1), encoded by COMT.
- 2-hydroxy-3-methoxy-17beta-estradiol + H+ + SAH → pmet_HMR_2044 in the cytosol. (arm), encoded by COMT or LRRC51 or TOMT.
- 0.00028058 prot_P21964 [extracellular] + pmet_HMR_2044 [cytosol] → 2-hydroxyestradiol-17beta [cytosol] + SAM [cytosol]. (No1), encoded by COMT.
- 2-hydroxyestradiol-17beta [cytosol] + H2O2 [cytosol] + 2.9026e-07 prot_P30041 [extracellular] → 17beta-estradiol-2,3-semiquinone [cytosol] + 2 H+ [cytosol] + H2O [cytosol]. (reversible) (No1), encoded by PRDX6.
- 17beta-estradiol-2,3-semiquinone [cytosol] + 2 H+ [cytosol] + H2O [cytosol] + 1.3275e-08 prot_P30041 [extracellular] → 2-hydroxyestradiol-17beta [cytosol] + H2O2 [cytosol]. (No1), encoded by PRDX6.
- 0.00028058 prot_Q8WZ04 [extracellular] + pmet_HMR_2044 [cytosol] → 2-hydroxyestradiol-17beta [cytosol] + SAM [cytosol]. (No2), encoded by LRRC51.
- 0.00028058 prot_Q8WZ04 [extracellular] + pmet_HMR_2044_REV [cytosol] → 2-hydroxy-3-methoxy-17beta-estradiol [cytosol] + H+ [cytosol] + SAH [cytosol]. (reversible) (No2), encoded by LRRC51.
- 0.00028058 prot_Q8WZ04 [extracellular] + pmet_HMR_2045_REV [cytosol] → 2-hydroxyestradiol-17beta [cytosol] + SAM [cytosol]. (reversible) (No2), encoded by LRRC51.
- 0.00028058 prot_Q8WZ04 [extracellular] + pmet_HMR_2045 [cytosol] → 2-methoxyestradiol-17beta [cytosol] + H+ [cytosol] + SAH [cytosol]. (No2), encoded by LRRC51.
- 2.1786e-05 prot_P04798 [extracellular] + pmet_HMR_2042 [cytosol] → 2-hydroxyestradiol-17beta [cytosol] + H2O [cytosol] + NADP+ [cytosol]. (No2), encoded by CYP1A1.
- 2.1786e-05 prot_Q7Z449 [extracellular] + pmet_HMR_2042 [cytosol] → 2-hydroxyestradiol-17beta [cytosol] + H2O [cytosol] + NADP+ [cytosol]. (No3), encoded by CYP2U1.
- 2.1786e-05 prot_Q96SQ9 [extracellular] + pmet_HMR_2042 [cytosol] → 2-hydroxyestradiol-17beta [cytosol] + H2O [cytosol] + NADP+ [cytosol]. (No4), encoded by CYP2S1.
- 2.2694e-06 prot_P04798 [extracellular] + pmet_HMR_2031 [cytosol] → estradiol-17beta [cytosol] + formate [cytosol] + H2O [cytosol]. (No2), encoded by CYP1A1.
- 2.2694e-06 prot_Q7Z449 [extracellular] + pmet_HMR_2031 [cytosol] → estradiol-17beta [cytosol] + formate [cytosol] + H2O [cytosol]. (No3), encoded by CYP2U1.
- 2.2694e-06 prot_Q96SQ9 [extracellular] + pmet_HMR_2031 [cytosol] → estradiol-17beta [cytosol] + formate [cytosol] + H2O [cytosol]. (No4), encoded by CYP2S1.
- 2.2694e-06 prot_P04798 [extracellular] + pmet_HMR_2030 [cytosol] → 19-oxo-testosterone [cytosol] + 2 H2O [cytosol]. (No2), encoded by CYP1A1.
- 2.2694e-06 prot_Q7Z449 [extracellular] + pmet_HMR_2030 [cytosol] → 19-oxo-testosterone [cytosol] + 2 H2O [cytosol]. (No3), encoded by CYP2U1.
- 2.2694e-06 prot_Q96SQ9 [extracellular] + pmet_HMR_2030 [cytosol] → 19-oxo-testosterone [cytosol] + 2 H2O [cytosol]. (No4), encoded by CYP2S1.
- 2.2694e-06 prot_P04798 [extracellular] + pmet_HMR_2029 [cytosol] → 19-hydroxytestosterone [cytosol] + H2O [cytosol]. (No2), encoded by CYP1A1.
- 2.2694e-06 prot_Q7Z449 [extracellular] + pmet_HMR_2029 [cytosol] → 19-hydroxytestosterone [cytosol] + H2O [cytosol]. (No3), encoded by CYP2U1.
- 2.2694e-06 prot_Q96SQ9 [extracellular] + pmet_HMR_2029 [cytosol] → 19-hydroxytestosterone [cytosol] + H2O [cytosol]. (No4), encoded by CYP2S1.
- 4-androstene-3,17-dione + 2 H+ + O2 → pmet_HMR_2032 in the cytosol. (arm), encoded by CYP1B1 or CYP1A1 or CYP2U1 or CYP2S1 or CYP3A7-CYP3A51P.
- 2.2694e-06 prot_Q16678 [extracellular] + pmet_HMR_2032 [cytosol] → 19-hydroxyandrostenedione [cytosol] + H2O [cytosol]. (No1), encoded by CYP1B1.
- 19-hydroxyandrostenedione + 2 H+ + O2 → pmet_HMR_2033 in the cytosol. (arm), encoded by CYP1B1 or CYP1A1 or CYP2U1 or CYP2S1 or CYP3A7-CYP3A51P.
- 2.2694e-06 prot_Q16678 [extracellular] + pmet_HMR_2033 [cytosol] → 19-oxoandrostenedione [cytosol] + 2 H2O [cytosol]. (No1), encoded by CYP1B1.
- 19-oxoandrostenedione + 2 H+ + O2 → pmet_HMR_2034 in the cytosol. (arm), encoded by CYP1B1 or CYP1A1 or CYP2U1 or CYP2S1 or CYP3A7-CYP3A51P.
- 2.2694e-06 prot_Q16678 [extracellular] + pmet_HMR_2034 [cytosol] → estrone [cytosol] + formate [cytosol] + H2O [cytosol]. (No1), encoded by CYP1B1.
- estrone + H+ + NADPH → pmet_HMR_2036 in the cytosol. (arm), encoded by HSD17B1 or HSD17B7 or HSD17B12 or HSD17B11 or HSD17B8.
- 4.7893e-05 prot_P14061 [extracellular] + pmet_HMR_2036 [cytosol] → estradiol-17beta [cytosol] + NADP+ [cytosol]. (No1), encoded by HSD17B1.
- 4.7893e-05 prot_P56937 [extracellular] + pmet_HMR_2036 [cytosol] → estradiol-17beta [cytosol] + NADP+ [cytosol]. (No2), encoded by HSD17B7.
- 1.5518e-06 prot_Q53GQ0 [extracellular] + pmet_HMR_2036 [cytosol] → estradiol-17beta [cytosol] + NADP+ [cytosol]. (No3), encoded by HSD17B12.
- 4.7893e-05 prot_Q8NBQ5 [extracellular] + pmet_HMR_2036 [cytosol] → estradiol-17beta [cytosol] + NADP+ [cytosol]. (No4), encoded by HSD17B11.
- 1.5518e-06 prot_Q92506 [extracellular] + pmet_HMR_2036 [cytosol] → estradiol-17beta [cytosol] + NADP+ [cytosol]. (No5), encoded by HSD17B8.
- estrone + H+ + NADPH + O2 → pmet_HMR_2053 in the cytosol. (arm), encoded by CYP1B1 or CYP1A1 or CYP2U1 or CYP2S1.
- 2.1786e-05 prot_Q16678 [extracellular] + pmet_HMR_2053 [cytosol] → 16alpha-hydroxyestrone [cytosol] + H2O [cytosol] + NADP+ [cytosol]. (No1), encoded by CYP1B1.
- 2.1786e-05 prot_P04798 [extracellular] + pmet_HMR_2053 [cytosol] → 16alpha-hydroxyestrone [cytosol] + H2O [cytosol] + NADP+ [cytosol]. (No2), encoded by CYP1A1.
- 2.1786e-05 prot_Q7Z449 [extracellular] + pmet_HMR_2053 [cytosol] → 16alpha-hydroxyestrone [cytosol] + H2O [cytosol] + NADP+ [cytosol]. (No3), encoded by CYP2U1.
- 2.1786e-05 prot_Q96SQ9 [extracellular] + pmet_HMR_2053 [cytosol] → 16alpha-hydroxyestrone [cytosol] + H2O [cytosol] + NADP+ [cytosol]. (No4), encoded by CYP2S1.
- 2.2694e-06 prot_P04798 [extracellular] + pmet_HMR_2034 [cytosol] → estrone [cytosol] + formate [cytosol] + H2O [cytosol]. (No2), encoded by CYP1A1.
- 2.2694e-06 prot_Q7Z449 [extracellular] + pmet_HMR_2034 [cytosol] → estrone [cytosol] + formate [cytosol] + H2O [cytosol]. (No3), encoded by CYP2U1.
- 2.2694e-06 prot_Q96SQ9 [extracellular] + pmet_HMR_2034 [cytosol] → estrone [cytosol] + formate [cytosol] + H2O [cytosol]. (No4), encoded by CYP2S1.
- 2.2694e-06 prot_P04798 [extracellular] + pmet_HMR_2033 [cytosol] → 19-oxoandrostenedione [cytosol] + 2 H2O [cytosol]. (No2), encoded by CYP1A1.
- 2.2694e-06 prot_Q7Z449 [extracellular] + pmet_HMR_2033 [cytosol] → 19-oxoandrostenedione [cytosol] + 2 H2O [cytosol]. (No3), encoded by CYP2U1.
- 2.2694e-06 prot_Q96SQ9 [extracellular] + pmet_HMR_2033 [cytosol] → 19-oxoandrostenedione [cytosol] + 2 H2O [cytosol]. (No4), encoded by CYP2S1.
- 2.2694e-06 prot_P04798 [extracellular] + pmet_HMR_2032 [cytosol] → 19-hydroxyandrostenedione [cytosol] + H2O [cytosol]. (No2), encoded by CYP1A1.
- 2.2694e-06 prot_Q7Z449 [extracellular] + pmet_HMR_2032 [cytosol] → 19-hydroxyandrostenedione [cytosol] + H2O [cytosol]. (No3), encoded by CYP2U1.
- 2.2694e-06 prot_Q96SQ9 [extracellular] + pmet_HMR_2032 [cytosol] → 19-hydroxyandrostenedione [cytosol] + H2O [cytosol]. (No4), encoded by CYP2S1.
- estrone 3-sulfate + H2O → pmet_HMR_2038 in the cytosol. (arm), encoded by ARSD or STS or ARSL.
- pmet_HMR_2038 [cytosol] + 1.6534e-05 prot_P51689 [extracellular] → estrone [cytosol] + H+ [cytosol] + sulfate [cytosol]. (No1), encoded by ARSD.
- 4.2867e-05 prot_P08842 [extracellular] + pmet_HMR_2038 [cytosol] → estrone [cytosol] + H+ [cytosol] + sulfate [cytosol]. (No2), encoded by STS.
- pmet_HMR_2038 [cytosol] + 1.6534e-05 prot_P51690 [extracellular] → estrone [cytosol] + H+ [cytosol] + sulfate [cytosol]. (No3), encoded by ARSL.
- estradiol-17beta + H+ + NADPH + O2 → pmet_HMR_2043 in the endoplasmic reticulum. (arm), encoded by CYP1B1 or CYP1A1 or CYP2U1 or CYP2S1.
- 2.1786e-05 prot_Q16678 [extracellular] + pmet_HMR_2043 [endoplasmic reticulum] → 2-hydroxyestradiol-17beta [endoplasmic reticulum] + H2O [endoplasmic reticulum] + NADP+ [endoplasmic reticulum]. (No1), encoded by CYP1B1.
- 2.1786e-05 prot_P04798 [extracellular] + pmet_HMR_2043 [endoplasmic reticulum] → 2-hydroxyestradiol-17beta [endoplasmic reticulum] + H2O [endoplasmic reticulum] + NADP+ [endoplasmic reticulum]. (No2), encoded by CYP1A1.
- 2.1786e-05 prot_Q7Z449 [extracellular] + pmet_HMR_2043 [endoplasmic reticulum] → 2-hydroxyestradiol-17beta [endoplasmic reticulum] + H2O [endoplasmic reticulum] + NADP+ [endoplasmic reticulum]. (No3), encoded by CYP2U1.
- 2.1786e-05 prot_Q96SQ9 [extracellular] + pmet_HMR_2043 [endoplasmic reticulum] → 2-hydroxyestradiol-17beta [endoplasmic reticulum] + H2O [endoplasmic reticulum] + NADP+ [endoplasmic reticulum]. (No4), encoded by CYP2S1.
- estrone + H+ + NADPH + O2 → pmet_HMR_2054 in the endoplasmic reticulum. (arm), encoded by CYP1B1 or CYP1A1 or CYP2U1 or CYP2S1.
- 2.1786e-05 prot_Q16678 [extracellular] + pmet_HMR_2054 [endoplasmic reticulum] → 16alpha-hydroxyestrone [endoplasmic reticulum] + H2O [endoplasmic reticulum] + NADP+ [endoplasmic reticulum]. (No1), encoded by CYP1B1.
- 2.1786e-05 prot_P04798 [extracellular] + pmet_HMR_2054 [endoplasmic reticulum] → 16alpha-hydroxyestrone [endoplasmic reticulum] + H2O [endoplasmic reticulum] + NADP+ [endoplasmic reticulum]. (No2), encoded by CYP1A1.
- 2.1786e-05 prot_Q7Z449 [extracellular] + pmet_HMR_2054 [endoplasmic reticulum] → 16alpha-hydroxyestrone [endoplasmic reticulum] + H2O [endoplasmic reticulum] + NADP+ [endoplasmic reticulum]. (No3), encoded by CYP2U1.
- 2.1786e-05 prot_Q96SQ9 [extracellular] + pmet_HMR_2054 [endoplasmic reticulum] → 16alpha-hydroxyestrone [endoplasmic reticulum] + H2O [endoplasmic reticulum] + NADP+ [endoplasmic reticulum]. (No4), encoded by CYP2S1.
- 4-hydroxy-17beta-estradiol + SAM → pmet_HMR_2048 in the cytosol. (arm), encoded by COMT or LRRC51 or TOMT.
- 0.00028058 prot_P21964 [extracellular] + pmet_HMR_2048 [cytosol] → 4-methoxy-17beta-estradiol [cytosol] + H+ [cytosol] + SAH [cytosol]. (No1), encoded by COMT.
- 4-methoxy-17beta-estradiol + H+ + SAH → pmet_HMR_2048_REV in the cytosol. (reversible) (arm), encoded by COMT or LRRC51 or TOMT.
- 0.00028058 prot_P21964 [extracellular] + pmet_HMR_2048_REV [cytosol] → 4-hydroxy-17beta-estradiol [cytosol] + SAM [cytosol]. (reversible) (No1), encoded by COMT.
- 4-hydroxy-17beta-estradiol [cytosol] + H2O2 [cytosol] + 2.9026e-07 prot_P30041 [extracellular] → 17beta-estradiol-3,4-semiquinone [cytosol] + 2 H2O [cytosol]. (reversible) (No1), encoded by PRDX6.
- 17beta-estradiol-3,4-semiquinone [cytosol] + 2 H2O [cytosol] + 1.3275e-08 prot_P30041 [extracellular] → 4-hydroxy-17beta-estradiol [cytosol] + H2O2 [cytosol]. (No1), encoded by PRDX6.
- 0.00028058 prot_Q8WZ04 [extracellular] + pmet_HMR_2048_REV [cytosol] → 4-hydroxy-17beta-estradiol [cytosol] + SAM [cytosol]. (reversible) (No2), encoded by LRRC51.
- 0.00028058 prot_Q8WZ04 [extracellular] + pmet_HMR_2048 [cytosol] → 4-methoxy-17beta-estradiol [cytosol] + H+ [cytosol] + SAH [cytosol]. (No2), encoded by LRRC51.
- 4-hydroxyestrone + SAM → pmet_HMR_2052 in the cytosol. (arm), encoded by COMT or LRRC51 or TOMT.
- 0.00028058 prot_P21964 [extracellular] + pmet_HMR_2052 [cytosol] → 4-methoxyestrone [cytosol] + H+ [cytosol] + SAH [cytosol]. (No1), encoded by COMT.
- 4-methoxyestrone + H+ + SAH → pmet_HMR_2052_REV in the cytosol. (reversible) (arm), encoded by COMT or LRRC51 or TOMT.
- 0.00028058 prot_P21964 [extracellular] + pmet_HMR_2052_REV [cytosol] → 4-hydroxyestrone [cytosol] + SAM [cytosol]. (reversible) (No1), encoded by COMT.
- 4-hydroxyestrone [cytosol] + H2O2 [cytosol] + 2.9026e-07 prot_P30041 [extracellular] → estrone-3,4-semiquinone [cytosol] + 2 H+ [cytosol] + H2O [cytosol]. (No1), encoded by PRDX6.
- estrone-3,4-semiquinone [cytosol] + 2 H+ [cytosol] + H2O [cytosol] + 1.3275e-08 prot_P30041 [extracellular] → 4-hydroxyestrone [cytosol] + H2O2 [cytosol]. (reversible) (No1), encoded by PRDX6.
- 0.00028058 prot_Q8WZ04 [extracellular] + pmet_HMR_2052_REV [cytosol] → 4-hydroxyestrone [cytosol] + SAM [cytosol]. (reversible) (No2), encoded by LRRC51.
- 0.00028058 prot_Q8WZ04 [extracellular] + pmet_HMR_2052 [cytosol] → 4-methoxyestrone [cytosol] + H+ [cytosol] + SAH [cytosol]. (No2), encoded by LRRC51.
- 2-hydroxyestrone + SAM → pmet_HMR_2058 in the cytosol. (arm), encoded by COMT or LRRC51 or TOMT.
- 0.00028058 prot_P21964 [extracellular] + pmet_HMR_2058 [cytosol] → 2-methoxyestrone [cytosol] + H+ [cytosol] + SAH [cytosol]. (No1), encoded by COMT.
- 2-methoxyestrone + H+ + SAH → pmet_HMR_2058_REV in the cytosol. (reversible) (arm), encoded by COMT or LRRC51 or TOMT.
- 0.00028058 prot_P21964 [extracellular] + pmet_HMR_2058_REV [cytosol] → 2-hydroxyestrone [cytosol] + SAM [cytosol]. (reversible) (No1), encoded by COMT.
- 2-hydroxyestrone [cytosol] + H2O2 [cytosol] + 2.9026e-07 prot_P30041 [extracellular] → estrone-2,3-semiquinone [cytosol] + 2 H+ [cytosol] + H2O [cytosol]. (No1), encoded by PRDX6.
- estrone-2,3-semiquinone [cytosol] + 2 H+ [cytosol] + H2O [cytosol] + 1.3275e-08 prot_P30041 [extracellular] → 2-hydroxyestrone [cytosol] + H2O2 [cytosol]. (reversible) (No1), encoded by PRDX6.
- 2-hydroxyestrone + SAM → pmet_HMR_2060_REV in the cytosol. (reversible) (arm), encoded by COMT or LRRC51 or TOMT.
- 0.00028058 prot_P21964 [extracellular] + pmet_HMR_2060_REV [cytosol] → 2-hydroxy-3-methoxyestrone [cytosol] + H+ [cytosol] + SAH [cytosol]. (reversible) (No1), encoded by COMT.
- 2-hydroxy-3-methoxyestrone + H+ + SAH → pmet_HMR_2060 in the cytosol. (arm), encoded by COMT or LRRC51 or TOMT.
- 0.00028058 prot_P21964 [extracellular] + pmet_HMR_2060 [cytosol] → 2-hydroxyestrone [cytosol] + SAM [cytosol]. (No1), encoded by COMT.
- 0.00028058 prot_Q8WZ04 [extracellular] + pmet_HMR_2060 [cytosol] → 2-hydroxyestrone [cytosol] + SAM [cytosol]. (No2), encoded by LRRC51.
- 0.00028058 prot_Q8WZ04 [extracellular] + pmet_HMR_2060_REV [cytosol] → 2-hydroxy-3-methoxyestrone [cytosol] + H+ [cytosol] + SAH [cytosol]. (reversible) (No2), encoded by LRRC51.
- 0.00028058 prot_Q8WZ04 [extracellular] + pmet_HMR_2058_REV [cytosol] → 2-hydroxyestrone [cytosol] + SAM [cytosol]. (reversible) (No2), encoded by LRRC51.
- 0.00028058 prot_Q8WZ04 [extracellular] + pmet_HMR_2058 [cytosol] → 2-methoxyestrone [cytosol] + H+ [cytosol] + SAH [cytosol]. (No2), encoded by LRRC51.
- 2-hydroxyestrone + SAM → pmet_HMR_2059 in the endoplasmic reticulum. (arm), encoded by COMT or LRRC51 or TOMT.
- 0.00028058 prot_P21964 [extracellular] + pmet_HMR_2059 [endoplasmic reticulum] → 2-methoxyestrone [endoplasmic reticulum] + H+ [endoplasmic reticulum] + SAH [endoplasmic reticulum]. (No1), encoded by COMT.
- 2-methoxyestrone + H+ + SAH → pmet_HMR_2059_REV in the endoplasmic reticulum. (reversible) (arm), encoded by COMT or LRRC51 or TOMT.
- 0.00028058 prot_P21964 [extracellular] + pmet_HMR_2059_REV [endoplasmic reticulum] → 2-hydroxyestrone [endoplasmic reticulum] + SAM [endoplasmic reticulum]. (reversible) (No1), encoded by COMT.
- 2-hydroxyestrone [endoplasmic reticulum] + H2O2 [endoplasmic reticulum] + 2.9026e-07 prot_P30041 [extracellular] → estrone-2,3-semiquinone [endoplasmic reticulum] + 2 H+ [endoplasmic reticulum] + H2O [endoplasmic reticulum]. (No1), encoded by PRDX6.
- estrone-2,3-semiquinone [endoplasmic reticulum] + 2 H+ [endoplasmic reticulum] + H2O [endoplasmic reticulum] + 1.3275e-08 prot_P30041 [extracellular] → 2-hydroxyestrone [endoplasmic reticulum] + H2O2 [endoplasmic reticulum]. (reversible) (No1), encoded by PRDX6.
- 0.00028058 prot_Q8WZ04 [extracellular] + pmet_HMR_2059_REV [endoplasmic reticulum] → 2-hydroxyestrone [endoplasmic reticulum] + SAM [endoplasmic reticulum]. (reversible) (No2), encoded by LRRC51.
- 0.00028058 prot_Q8WZ04 [extracellular] + pmet_HMR_2059 [endoplasmic reticulum] → 2-methoxyestrone [endoplasmic reticulum] + H+ [endoplasmic reticulum] + SAH [endoplasmic reticulum]. (No2), encoded by LRRC51.
- 2-hydroxyestrone-1-S-glutathione → pmet_HMR_2068 in the cytosol. (arm), encoded by MGST1 or GSTO2 or GSTP1 or MGST2 or GSTT2 or GSTZ1 or GSTT2B or MGST3 or GSTO1 or GSTM4 or GSTA4 or GSTK1 or GSTM2.
- 2.8935e-08 prot_P10620 [extracellular] + pmet_HMR_2068 [cytosol] → estrone-2,3-quinone [cytosol] + GSH [cytosol]. (No1), encoded by MGST1.
- estrone-2,3-quinone + GSH → pmet_HMR_2068_REV in the cytosol. (reversible) (arm), encoded by MGST1 or GSTO2 or GSTP1 or MGST2 or GSTT2 or GSTZ1 or GSTT2B or MGST3 or GSTO1 or GSTM4 or GSTA4 or GSTK1 or GSTM2.
- 2.0276e-07 prot_P10620 [extracellular] + pmet_HMR_2068_REV [cytosol] → 2-hydroxyestrone-1-S-glutathione [cytosol]. (reversible) (No1), encoded by MGST1.
- 2.0276e-07 prot_Q9H4Y5 [extracellular] + pmet_HMR_2068_REV [cytosol] → 2-hydroxyestrone-1-S-glutathione [cytosol]. (reversible) (No2), encoded by GSTO2.
- 2.0276e-07 prot_P09211 [extracellular] + pmet_HMR_2068_REV [cytosol] → 2-hydroxyestrone-1-S-glutathione [cytosol]. (reversible) (No3), encoded by GSTP1.
- 2.0276e-07 prot_Q99735 [extracellular] + pmet_HMR_2068_REV [cytosol] → 2-hydroxyestrone-1-S-glutathione [cytosol]. (reversible) (No4), encoded by MGST2.
- 2.0276e-07 prot_O43708 [extracellular] + pmet_HMR_2068_REV [cytosol] → 2-hydroxyestrone-1-S-glutathione [cytosol]. (reversible) (No5), encoded by GSTZ1.
- 2.0276e-07 prot_P0CG30 [extracellular] + pmet_HMR_2068_REV [cytosol] → 2-hydroxyestrone-1-S-glutathione [cytosol]. (reversible) (No6), encoded by GSTT2B.
- 2.0276e-07 prot_O14880 [extracellular] + pmet_HMR_2068_REV [cytosol] → 2-hydroxyestrone-1-S-glutathione [cytosol]. (reversible) (No7), encoded by MGST3.
- 2.0276e-07 prot_P78417 [extracellular] + pmet_HMR_2068_REV [cytosol] → 2-hydroxyestrone-1-S-glutathione [cytosol]. (reversible) (No8), encoded by GSTO1.
- 2.0276e-07 prot_Q03013 [extracellular] + pmet_HMR_2068_REV [cytosol] → 2-hydroxyestrone-1-S-glutathione [cytosol]. (reversible) (No9), encoded by GSTM4.
- 2.0276e-07 prot_O15217 [extracellular] + pmet_HMR_2068_REV [cytosol] → 2-hydroxyestrone-1-S-glutathione [cytosol]. (reversible) (No10), encoded by GSTA4.
- 2.0276e-07 prot_Q9Y2Q3 [extracellular] + pmet_HMR_2068_REV [cytosol] → 2-hydroxyestrone-1-S-glutathione [cytosol]. (reversible) (No11), encoded by GSTK1.
- 2.0276e-07 prot_P28161 [extracellular] + pmet_HMR_2068_REV [cytosol] → 2-hydroxyestrone-1-S-glutathione [cytosol]. (reversible) (No12), encoded by GSTM2.
- estrone-2,3-quinone + GSH → pmet_HMR_2072_REV in the cytosol. (reversible) (arm), encoded by MGST1 or GSTO2 or GSTP1 or MGST2 or GSTT2 or GSTZ1 or GSTT2B or MGST3 or GSTO1 or GSTM4 or GSTA4 or GSTK1 or GSTM2.
- 2.0276e-07 prot_P10620 [extracellular] + pmet_HMR_2072_REV [cytosol] → 2-hydroxyestrone-4-S-glutathione [cytosol]. (reversible) (No1), encoded by MGST1.
- 2-hydroxyestrone-4-S-glutathione → pmet_HMR_2072 in the cytosol. (arm), encoded by MGST1 or GSTO2 or GSTP1 or MGST2 or GSTT2 or GSTZ1 or GSTT2B or MGST3 or GSTO1 or GSTM4 or GSTA4 or GSTK1 or GSTM2.
- 2.8935e-08 prot_P10620 [extracellular] + pmet_HMR_2072 [cytosol] → estrone-2,3-quinone [cytosol] + GSH [cytosol]. (No1), encoded by MGST1.
- 17beta-estradiol-3,4-quinone + GSH → pmet_HMR_2095 in the cytosol. (arm), encoded by MGST1 or GSTO2 or GSTP1 or MGST2 or GSTT2 or GSTZ1 or GSTT2B or MGST3 or GSTO1 or GSTM4 or GSTA4 or GSTK1 or GSTM2.
- 2.0276e-07 prot_P10620 [extracellular] + pmet_HMR_2095 [cytosol] → 4-hydroxy-17beta-estradiol-2-S-glutathione [cytosol]. (No1), encoded by MGST1.
- 4-hydroxy-17beta-estradiol-2-S-glutathione → pmet_HMR_2095_REV in the cytosol. (reversible) (arm), encoded by MGST1 or GSTO2 or GSTP1 or MGST2 or GSTT2 or GSTZ1 or GSTT2B or MGST3 or GSTO1 or GSTM4 or GSTA4 or GSTK1 or GSTM2.
- 2.8935e-08 prot_P10620 [extracellular] + pmet_HMR_2095_REV [cytosol] → 17beta-estradiol-3,4-quinone [cytosol] + GSH [cytosol]. (reversible) (No1), encoded by MGST1.
- 17beta-estradiol-2,3-quinone + GSH → pmet_HMR_2106 in the cytosol. (arm), encoded by MGST1 or GSTO2 or GSTP1 or MGST2 or GSTT2 or GSTZ1 or GSTT2B or MGST3 or GSTO1 or GSTM4 or GSTA4 or GSTK1 or GSTM2.
- 2.0276e-07 prot_P10620 [extracellular] + pmet_HMR_2106 [cytosol] → 2-hydroxy-17beta-estradiol-4-S-glutathione [cytosol]. (No1), encoded by MGST1.
- 2-hydroxy-17beta-estradiol-4-S-glutathione → pmet_HMR_2106_REV in the cytosol. (reversible) (arm), encoded by MGST1 or GSTO2 or GSTP1 or MGST2 or GSTT2 or GSTZ1 or GSTT2B or MGST3 or GSTO1 or GSTM4 or GSTA4 or GSTK1 or GSTM2.
- 2.8935e-08 prot_P10620 [extracellular] + pmet_HMR_2106_REV [cytosol] → 17beta-estradiol-2,3-quinone [cytosol] + GSH [cytosol]. (reversible) (No1), encoded by MGST1.
- 17beta-estradiol-2,3-quinone + GSH → pmet_HMR_2110 in the cytosol. (arm), encoded by MGST1 or GSTO2 or GSTP1 or MGST2 or GSTT2 or GSTZ1 or GSTT2B or MGST3 or GSTO1 or GSTM4 or GSTA4 or GSTK1 or GSTM2.
- 2.0276e-07 prot_P10620 [extracellular] + pmet_HMR_2110 [cytosol] → 2-hydroxy-17beta-estradiol-1-S-glutathione [cytosol]. (No1), encoded by MGST1.
- 2-hydroxy-17beta-estradiol-1-S-glutathione → pmet_HMR_2110_REV in the cytosol. (reversible) (arm), encoded by MGST1 or GSTO2 or GSTP1 or MGST2 or GSTT2 or GSTZ1 or GSTT2B or MGST3 or GSTO1 or GSTM4 or GSTA4 or GSTK1 or GSTM2.
- 2.8935e-08 prot_P10620 [extracellular] + pmet_HMR_2110_REV [cytosol] → 17beta-estradiol-2,3-quinone [cytosol] + GSH [cytosol]. (reversible) (No1), encoded by MGST1.
- estrone-3,4-quinone + GSH → pmet_HMR_2083_REV in the cytosol. (reversible) (arm), encoded by MGST1 or GSTO2 or GSTP1 or MGST2 or GSTT2 or GSTZ1 or GSTT2B or MGST3 or GSTO1 or GSTM4 or GSTA4 or GSTK1 or GSTM2.
- 2.0276e-07 prot_P10620 [extracellular] + pmet_HMR_2083_REV [cytosol] → 4-hydroxyestrone-2-S-glutathione [cytosol]. (reversible) (No1), encoded by MGST1.
- 4-hydroxyestrone-2-S-glutathione → pmet_HMR_2083 in the cytosol. (arm), encoded by MGST1 or GSTO2 or GSTP1 or MGST2 or GSTT2 or GSTZ1 or GSTT2B or MGST3 or GSTO1 or GSTM4 or GSTA4 or GSTK1 or GSTM2.
- 2.8935e-08 prot_P10620 [extracellular] + pmet_HMR_2083 [cytosol] → estrone-3,4-quinone [cytosol] + GSH [cytosol]. (No1), encoded by MGST1.
- 2.8935e-08 prot_Q9H4Y5 [extracellular] + pmet_HMR_2083 [cytosol] → estrone-3,4-quinone [cytosol] + GSH [cytosol]. (No2), encoded by GSTO2.
- 2.8935e-08 prot_P09211 [extracellular] + pmet_HMR_2083 [cytosol] → estrone-3,4-quinone [cytosol] + GSH [cytosol]. (No3), encoded by GSTP1.
- 2.8935e-08 prot_Q99735 [extracellular] + pmet_HMR_2083 [cytosol] → estrone-3,4-quinone [cytosol] + GSH [cytosol]. (No4), encoded by MGST2.
- 2.8935e-08 prot_O43708 [extracellular] + pmet_HMR_2083 [cytosol] → estrone-3,4-quinone [cytosol] + GSH [cytosol]. (No5), encoded by GSTZ1.
- 2.8935e-08 prot_P0CG30 [extracellular] + pmet_HMR_2083 [cytosol] → estrone-3,4-quinone [cytosol] + GSH [cytosol]. (No6), encoded by GSTT2B.
- 2.8935e-08 prot_O14880 [extracellular] + pmet_HMR_2083 [cytosol] → estrone-3,4-quinone [cytosol] + GSH [cytosol]. (No7), encoded by MGST3.
- 2.8935e-08 prot_P78417 [extracellular] + pmet_HMR_2083 [cytosol] → estrone-3,4-quinone [cytosol] + GSH [cytosol]. (No8), encoded by GSTO1.
- 2.8935e-08 prot_Q03013 [extracellular] + pmet_HMR_2083 [cytosol] → estrone-3,4-quinone [cytosol] + GSH [cytosol]. (No9), encoded by GSTM4.
- 2.8935e-08 prot_O15217 [extracellular] + pmet_HMR_2083 [cytosol] → estrone-3,4-quinone [cytosol] + GSH [cytosol]. (No10), encoded by GSTA4.
- 2.8935e-08 prot_Q9Y2Q3 [extracellular] + pmet_HMR_2083 [cytosol] → estrone-3,4-quinone [cytosol] + GSH [cytosol]. (No11), encoded by GSTK1.
- 2.8935e-08 prot_P28161 [extracellular] + pmet_HMR_2083 [cytosol] → estrone-3,4-quinone [cytosol] + GSH [cytosol]. (No12), encoded by GSTM2.
- 2.0276e-07 prot_Q9H4Y5 [extracellular] + pmet_HMR_2083_REV [cytosol] → 4-hydroxyestrone-2-S-glutathione [cytosol]. (reversible) (No2), encoded by GSTO2.
- 2.0276e-07 prot_P09211 [extracellular] + pmet_HMR_2083_REV [cytosol] → 4-hydroxyestrone-2-S-glutathione [cytosol]. (reversible) (No3), encoded by GSTP1.
- 2.0276e-07 prot_Q99735 [extracellular] + pmet_HMR_2083_REV [cytosol] → 4-hydroxyestrone-2-S-glutathione [cytosol]. (reversible) (No4), encoded by MGST2.
- 2.0276e-07 prot_O43708 [extracellular] + pmet_HMR_2083_REV [cytosol] → 4-hydroxyestrone-2-S-glutathione [cytosol]. (reversible) (No5), encoded by GSTZ1.
- 2.0276e-07 prot_P0CG30 [extracellular] + pmet_HMR_2083_REV [cytosol] → 4-hydroxyestrone-2-S-glutathione [cytosol]. (reversible) (No6), encoded by GSTT2B.
- 2.0276e-07 prot_O14880 [extracellular] + pmet_HMR_2083_REV [cytosol] → 4-hydroxyestrone-2-S-glutathione [cytosol]. (reversible) (No7), encoded by MGST3.
- 2.0276e-07 prot_P78417 [extracellular] + pmet_HMR_2083_REV [cytosol] → 4-hydroxyestrone-2-S-glutathione [cytosol]. (reversible) (No8), encoded by GSTO1.
- 2.0276e-07 prot_Q03013 [extracellular] + pmet_HMR_2083_REV [cytosol] → 4-hydroxyestrone-2-S-glutathione [cytosol]. (reversible) (No9), encoded by GSTM4.
- 2.0276e-07 prot_O15217 [extracellular] + pmet_HMR_2083_REV [cytosol] → 4-hydroxyestrone-2-S-glutathione [cytosol]. (reversible) (No10), encoded by GSTA4.
- 2.0276e-07 prot_Q9Y2Q3 [extracellular] + pmet_HMR_2083_REV [cytosol] → 4-hydroxyestrone-2-S-glutathione [cytosol]. (reversible) (No11), encoded by GSTK1.
- 2.0276e-07 prot_P28161 [extracellular] + pmet_HMR_2083_REV [cytosol] → 4-hydroxyestrone-2-S-glutathione [cytosol]. (reversible) (No12), encoded by GSTM2.
- 2.8935e-08 prot_Q9H4Y5 [extracellular] + pmet_HMR_2110_REV [cytosol] → 17beta-estradiol-2,3-quinone [cytosol] + GSH [cytosol]. (reversible) (No2), encoded by GSTO2.
- 2.8935e-08 prot_P09211 [extracellular] + pmet_HMR_2110_REV [cytosol] → 17beta-estradiol-2,3-quinone [cytosol] + GSH [cytosol]. (reversible) (No3), encoded by GSTP1.
- 2.8935e-08 prot_Q99735 [extracellular] + pmet_HMR_2110_REV [cytosol] → 17beta-estradiol-2,3-quinone [cytosol] + GSH [cytosol]. (reversible) (No4), encoded by MGST2.
- 2.8935e-08 prot_O43708 [extracellular] + pmet_HMR_2110_REV [cytosol] → 17beta-estradiol-2,3-quinone [cytosol] + GSH [cytosol]. (reversible) (No5), encoded by GSTZ1.
- 2.8935e-08 prot_P0CG30 [extracellular] + pmet_HMR_2110_REV [cytosol] → 17beta-estradiol-2,3-quinone [cytosol] + GSH [cytosol]. (reversible) (No6), encoded by GSTT2B.
- 2.8935e-08 prot_O14880 [extracellular] + pmet_HMR_2110_REV [cytosol] → 17beta-estradiol-2,3-quinone [cytosol] + GSH [cytosol]. (reversible) (No7), encoded by MGST3.
- 2.8935e-08 prot_P78417 [extracellular] + pmet_HMR_2110_REV [cytosol] → 17beta-estradiol-2,3-quinone [cytosol] + GSH [cytosol]. (reversible) (No8), encoded by GSTO1.
- 2.8935e-08 prot_Q03013 [extracellular] + pmet_HMR_2110_REV [cytosol] → 17beta-estradiol-2,3-quinone [cytosol] + GSH [cytosol]. (reversible) (No9), encoded by GSTM4.
- 2.8935e-08 prot_O15217 [extracellular] + pmet_HMR_2110_REV [cytosol] → 17beta-estradiol-2,3-quinone [cytosol] + GSH [cytosol]. (reversible) (No10), encoded by GSTA4.
- 2.8935e-08 prot_Q9Y2Q3 [extracellular] + pmet_HMR_2110_REV [cytosol] → 17beta-estradiol-2,3-quinone [cytosol] + GSH [cytosol]. (reversible) (No11), encoded by GSTK1.
- 2.8935e-08 prot_P28161 [extracellular] + pmet_HMR_2110_REV [cytosol] → 17beta-estradiol-2,3-quinone [cytosol] + GSH [cytosol]. (reversible) (No12), encoded by GSTM2.
- 2.0276e-07 prot_Q9H4Y5 [extracellular] + pmet_HMR_2110 [cytosol] → 2-hydroxy-17beta-estradiol-1-S-glutathione [cytosol]. (No2), encoded by GSTO2.
- 2.0276e-07 prot_P09211 [extracellular] + pmet_HMR_2110 [cytosol] → 2-hydroxy-17beta-estradiol-1-S-glutathione [cytosol]. (No3), encoded by GSTP1.
- 2.0276e-07 prot_Q99735 [extracellular] + pmet_HMR_2110 [cytosol] → 2-hydroxy-17beta-estradiol-1-S-glutathione [cytosol]. (No4), encoded by MGST2.
- 2.0276e-07 prot_O43708 [extracellular] + pmet_HMR_2110 [cytosol] → 2-hydroxy-17beta-estradiol-1-S-glutathione [cytosol]. (No5), encoded by GSTZ1.
- 2.0276e-07 prot_P0CG30 [extracellular] + pmet_HMR_2110 [cytosol] → 2-hydroxy-17beta-estradiol-1-S-glutathione [cytosol]. (No6), encoded by GSTT2B.
- 2.0276e-07 prot_O14880 [extracellular] + pmet_HMR_2110 [cytosol] → 2-hydroxy-17beta-estradiol-1-S-glutathione [cytosol]. (No7), encoded by MGST3.
- 2.0276e-07 prot_P78417 [extracellular] + pmet_HMR_2110 [cytosol] → 2-hydroxy-17beta-estradiol-1-S-glutathione [cytosol]. (No8), encoded by GSTO1.
- 2.0276e-07 prot_Q03013 [extracellular] + pmet_HMR_2110 [cytosol] → 2-hydroxy-17beta-estradiol-1-S-glutathione [cytosol]. (No9), encoded by GSTM4.
- 2.0276e-07 prot_O15217 [extracellular] + pmet_HMR_2110 [cytosol] → 2-hydroxy-17beta-estradiol-1-S-glutathione [cytosol]. (No10), encoded by GSTA4.
- 2.0276e-07 prot_Q9Y2Q3 [extracellular] + pmet_HMR_2110 [cytosol] → 2-hydroxy-17beta-estradiol-1-S-glutathione [cytosol]. (No11), encoded by GSTK1.
- 2.0276e-07 prot_P28161 [extracellular] + pmet_HMR_2110 [cytosol] → 2-hydroxy-17beta-estradiol-1-S-glutathione [cytosol]. (No12), encoded by GSTM2.
- 2.8935e-08 prot_Q9H4Y5 [extracellular] + pmet_HMR_2106_REV [cytosol] → 17beta-estradiol-2,3-quinone [cytosol] + GSH [cytosol]. (reversible) (No2), encoded by GSTO2.
- 2.8935e-08 prot_P09211 [extracellular] + pmet_HMR_2106_REV [cytosol] → 17beta-estradiol-2,3-quinone [cytosol] + GSH [cytosol]. (reversible) (No3), encoded by GSTP1.
- 2.8935e-08 prot_Q99735 [extracellular] + pmet_HMR_2106_REV [cytosol] → 17beta-estradiol-2,3-quinone [cytosol] + GSH [cytosol]. (reversible) (No4), encoded by MGST2.
- 2.8935e-08 prot_O43708 [extracellular] + pmet_HMR_2106_REV [cytosol] → 17beta-estradiol-2,3-quinone [cytosol] + GSH [cytosol]. (reversible) (No5), encoded by GSTZ1.
- 2.8935e-08 prot_P0CG30 [extracellular] + pmet_HMR_2106_REV [cytosol] → 17beta-estradiol-2,3-quinone [cytosol] + GSH [cytosol]. (reversible) (No6), encoded by GSTT2B.

Subsystem: Estrogen metabolism